Mannan Metabolism in an organism or community that the file does not name
Subsystem of SRR9205606.asm1 (Gibbons-Lab/2021_microbiome_course_data), a genome-scale metabolic model of an organism or community that the file does not name. It holds 3 reactions and 1 gene.
The model file names no subsystems; reactions are grouped by the subsystem or pathway that their identifiers have in BiGG, VMH, KEGG or MetaCyc, so a group may be only a fragment of its pathway.

reaction | equation | compartment | EC | gene rule | PMID
MANA3: Mannase | H2O + Mannotetraose -> D-Mannose + Mannotriose (beta-1,4) | cytosol | - | k141_124_3 | -
MANA2: Mannase | H2O + Mannotriose (beta-1,4) -> D-Mannose + Mannobiose (beta-1,4) | cytosol | - | k141_124_3 | -
MANA1: Mannase | H2O + Mannobiose (beta-1,4) -> 2 D-Mannose | cytosol | - | k141_124_3 | -